A KEGG organism pathway
Organism: Chlamydia psittaci 84/55 (Prokaryotes > Bacteria > Chlamydiota > Chlamydia)
Genes are placed on KEGG's reference pathway by orthology. The organism may not use every step.

[Genes]
  B595_0701: diphosphate--fructose-6-phosphate 1-phosphotransferase [K00850; EC 2.7.1.11]
  B595_0873: S1 RNA binding domain protein [K00962; EC 2.7.7.8]
  pcnB (B595_0906): poly(A) polymerase family protein [K00970; EC 2.7.7.19]
  B595_1057: poly A polymerase head domain protein [K00970; EC 2.7.7.19]
  eno (B595_1104): phosphopyruvate hydratase [K01689; EC 4.2.1.11]
  rho (B595_0150): transcription termination factor Rho [K03628]
  dnaK (B595_0276): molecular chaperone DnaK [K04043]
  B595_0744: TCP-1/cpn60 chaperonin family protein [K04077; EC 5.6.1.7]
  B595_1125: 60 kDa chaperonin [K04077; EC 5.6.1.7]
  B595_0275: vacB and RNase II 3'-5' exoribonucleases family protein [K12573; EC 3.1.13.1]

Name of this pathway: RNA degradation - Chlamydia psittaci 84/55
KEGG pathway cpsb03018
Class: Genetic Information Processing > Folding, sorting and degradation
